Inorganic Ion Transport and Metabolism in an organism or community that the file does not name
Subsystem of E. coli iJR904 (bioasp/meneco-pp), a genome-scale metabolic model of an organism or community that the file does not name. It holds 70 reactions.
The model file names no subsystems; reactions are grouped by the subsystem or pathway that their identifiers have in BiGG, VMH, KEGG or MetaCyc, so a group may be only a fragment of its pathway.

1. Silver transport out via proton antiport (AGt3)
   Silver [cytosol] + H+ [extraorganism] → H+ [cytosol] + Silver [extraorganism]

2. Aerobactin reductase (ARBTNR1)
   2 arbtn-fe3 + FADH2 → 2 H+ + 2 Fe2+ + FAD + 2 Aerobactin minus Fe3  (cytosol)

3. Aerobactin secretion (to periplasm) (ARBTNtpp)
   Aerobactin minus Fe3 [cytosol] + H+ [periplasm] → H+ [cytosol] + Aerobactin minus Fe3 [periplasm]

4. Aerobactin reductase (ARBTNR3)
   2 arbtn-fe3 + Reduced riboflavin → 2 H+ + Riboflavin C17H20N4O6 + 2 Fe2+ + 2 Aerobactin minus Fe3  (cytosol)

5. Aerobactin Fe-loading reaction (spontaneous) (ARBTNexs)
   Aerobactin minus Fe3 + Iron (Fe3+) → arbtn-fe3  (extraorganism)

6. Arsenate reductase (ASR), EC 1.20.4.1
   Arsenate + 2 Reduced glutathione → H2O + Oxidized glutathione + Arsenite  (cytosol)

7. Calcium (Ca+2) transport out via proton antiport (periplasm) (CA2t3pp)
   Calcium [cytosol] + H+ [periplasm] → H+ [cytosol] + Calcium [periplasm]

8. Calcium / sodium antiporter (1:1) (CAt6pp)
   Calcium [cytosol] + Sodium [periplasm] ⇌ Sodium [cytosol] + Calcium [periplasm]

9. Chloride transport out via proton antiport (2:1) (periplasm) (CLt3_2pp)
   2 Chloride [periplasm] + H+ [cytosol] → 2 Chloride [cytosol] + H+ [periplasm]

10. Coprogen(Fe(III)) reductase (CPGNR3)
   2 Coprogen + Reduced riboflavin → 2 H+ + Riboflavin C17H20N4O6 + 2 Fe2+ + 2 cpgn-un  (cytosol)

11. Coprogen unloaded secretion (extracellular) (CPGNUtex)
   cpgn-un [periplasm] + H+ [periplasm] → H+ [cytosol] + cpgn-un [extraorganism]

12. Coprogen Fe-loading reaction (spontaneaous) (CPGNexs)
   cpgn-un + Iron (Fe3+) → Coprogen  (extraorganism)

13. Copper (Cu +1) ABC transporter (periplasm) (CU1abcpp), EC 3.6.3.54
   ATP C10H12N5O13P3 [cytosol] + Cu+ [cytosol] + H2O [cytosol] → ADP C10H12N5O10P2 [cytosol] + H+ [cytosol] + Cu+ [periplasm] + Phosphate [cytosol]

14. Cuprous Oxidase (Cu+1) (CU1Opp), EC 1.16.3
   4 Cu+ + 4 H+ + O2 → 2 H2O + 4 Copper  (periplasm)

15. Copper transport in via permease (no H+) (CU2tpp)
   Copper [periplasm] → Copper [cytosol]

16. Copper (Cu+2) ABC transporter (periplasm) (CU2abcpp), EC 3.6.3, 3.6.3.4
   ATP C10H12N5O13P3 [cytosol] + Copper [cytosol] + H2O [cytosol] → ADP C10H12N5O10P2 [cytosol] + H+ [cytosol] + Phosphate [cytosol] + Copper [periplasm]

17. FMNH2-dependent monooxygenase (FDMO), EC 1.14.14.5
   Reduced FMN + Isethionic acid + O2 → Sulfite + H+ + FMN C17H19N4O9P + Glycolaldehyde + H2O  (cytosol)

18. FMNH2-dependent monooxygenase (ethanesulfonate) (FDMO3)
   Ethanesulfonate + Reduced FMN + O2 → Sulfite + H+ + FMN C17H19N4O9P + H2O + Acetaldehyde  (cytosol)

19. FMNH2-dependent monooxygenase (butanesulfonate) (FDMO4), EC 1.14.14.5
   Butanesulfonate + Reduced FMN + O2 → Sulfite + H+ + FMN C17H19N4O9P + H2O + Butanal C4H8O  (cytosol)

20. Iron (II) transport via ABC system (periplasm) (FE2abcpp)
   ATP C10H12N5O13P3 [cytosol] + Fe2+ [periplasm] + H2O [cytosol] → ADP C10H12N5O10P2 [cytosol] + H+ [cytosol] + Phosphate [cytosol] + Fe2+ [cytosol]

21. Iron (II) transport in via proton symport (periplasm) (FE2t2pp)
   Fe2+ [periplasm] + H+ [periplasm] → H+ [cytosol] + Fe2+ [cytosol]

22. Iron (+2) transport in via permease (no H+) (FE2tpp)
   Fe2+ [periplasm] → Fe2+ [cytosol]

23. Ferric 2,3-dihydroxybenzoylserine transport via ABC system (periplasm) (FE3DHBZSabcpp)
   ATP C10H12N5O13P3 [cytosol] + Ferric 2,3-dihydroxybenzoylserine [periplasm] + H2O [cytosol] → ADP C10H12N5O10P2 [cytosol] + H+ [cytosol] + Ferric 2,3-dihydroxybenzoylserine [cytosol] + Phosphate [cytosol]

24. Release of Fe(III) from ferric 2,3-dihydroxybenzoylserine (FE3DHBZR)
   Ferric 2,3-dihydroxybenzoylserine → Iron (Fe3+) + 2,3-dihydroxybenzoylserine  (cytosol)

25. Ferric-dicitrate transport via ABC system (periplasm) (FE3HOXabcpp)
   ATP C10H12N5O13P3 [cytosol] + Fe(III)hydroxamate [periplasm] + H2O [cytosol] → ADP C10H12N5O10P2 [cytosol] + H+ [cytosol] + Fe(III)hydroxamate [cytosol] + Phosphate [cytosol]

26. Fe(III)hydroxamate reductase (FE3HOXR1)
   FADH2 + 2 Fe(III)hydroxamate → 2 H+ + 2 fe3hox-un + 2 Fe2+ + FAD  (cytosol)

27. Fe(III)hydroxamate unloaded secretion (FE3HOXUtex)
   fe3hox-un [cytosol] + H+ [periplasm] → H+ [cytosol] + fe3hox-un [periplasm]

28. Fe(III)hydroxamate unloaded secretion (extracellular) (FE3HOXUtpp)
   fe3hox-un [periplasm] + H+ [periplasm] → H+ [cytosol] + fe3hox-un [extraorganism]

29. Fe(III)hydroxamate reductase (FE3HOXR2)
   2 Fe(III)hydroxamate + Reduced FMN → 2 H+ + FMN C17H19N4O9P + 2 fe3hox-un + 2 Fe2+  (cytosol)

30. Ferrichrome (minus Fe) secretion (to periplasm) (FECRMUtpp)
   fecrm-un [cytosol] + H+ [periplasm] → fecrm-un [periplasm] + H+ [cytosol]

31. Ferrichrome (minus Fe) secretion (to extracellular) (FECRMUtex)
   fecrm-un [periplasm] + H+ [periplasm] → H+ [cytosol] + fecrm-un [extraorganism]

32. Ferrichrome Fe(III)-loading reaction (spontaneous) (FECRMexs)
   Iron (Fe3+) + fecrm-un → Ferrichrome  (extraorganism)

33. Ferrichrome transport via ABC system (periplasm) (FECRMabcpp), EC 3.6.3.34
   ATP C10H12N5O13P3 [cytosol] + Ferrichrome [periplasm] + H2O [cytosol] → ADP C10H12N5O10P2 [cytosol] + H+ [cytosol] + Phosphate [cytosol] + Ferrichrome [cytosol]

34. Fe-enterobactin transport via ABC system (periplasm) (FEENTERabcpp), EC 3.6.3.34
   ATP C10H12N5O13P3 [cytosol] + Fe-enterobactin [periplasm] + H2O [cytosol] → ADP C10H12N5O10P2 [cytosol] + H+ [cytosol] + Phosphate [cytosol] + Fe-enterobactin [cytosol]

35. Fe-enterobactin reduction (Fe(III)-unloading) (FEENTERR2)
   2 Fe-enterobactin + Reduced FMN → 2 H+ + FMN C17H19N4O9P + 2 Enterochelin + 2 Fe2+  (cytosol)

36. Enterochelin Esterase (ENTERES), EC 3.1.1
   Enterochelin + 3 H2O → 3 H+ + 3 2,3-dihydroxybenzoylserine  (cytosol)

37. Fe-enterobactin reduction (Fe(III)-unloading) (FEENTERR3)
   2 Fe-enterobactin + Reduced riboflavin → 2 H+ + 2 Enterochelin + Riboflavin C17H20N4O6 + 2 Fe2+  (cytosol)

38. Enterobactin Fe(III) binding (spontaneous) (FEENTERexs)
   Enterochelin + Iron (Fe3+) → Fe-enterobactin  (extraorganism)

39. Ferroxamine transport via ABC system (periplasm) (FEOXAMabcpp)
   ATP C10H12N5O13P3 [cytosol] + Generic ferrioxamine-Fe-III [periplasm] + H2O [cytosol] → ADP C10H12N5O10P2 [cytosol] + H+ [cytosol] + Phosphate [cytosol] + Generic ferrioxamine-Fe-III [cytosol]

40. Ferroxamine reductase (FEOXAMR1)
   FADH2 + 2 Generic ferrioxamine-Fe-III → 2 H+ + 2 feoxam-un + 2 Fe2+ + FAD  (cytosol)

41. Ferroxamine (minus Fe3) secretion (to periplasm) (FEOXAMUtpp)
   feoxam-un [cytosol] + H+ [periplasm] → feoxam-un [periplasm] + H+ [cytosol]

42. Ferroxamine (minus Fe3) secretion (to extracellular) (FEOXAMUtex)
   feoxam-un [periplasm] + H+ [periplasm] → H+ [cytosol] + feoxam-un [extraorganism]

43. Ferroxamine reductase (FEOXAMR2)
   2 Generic ferrioxamine-Fe-III + Reduced FMN → 2 H+ + FMN C17H19N4O9P + 2 feoxam-un + 2 Fe2+  (cytosol)

44. Mercury (Hg+2) ABC transporter (periplasm) (HG2abcpp)
   ATP C10H12N5O13P3 [cytosol] + H2O [cytosol] + Mercury charged 2 Hg [cytosol] → ADP C10H12N5O10P2 [cytosol] + H+ [cytosol] + Phosphate [cytosol] + Mercury charged 2 Hg [periplasm]

45. Mercury (Hg+2) transport out via proton antiport (periplasm) (HG2t3pp)
   H+ [periplasm] + Mercury charged 2 Hg [cytosol] → H+ [cytosol] + Mercury charged 2 Hg [periplasm]

46. Potassium ABC transporter (periplasm) (Kabcpp), EC 3.6.3.10, 3.6.3.12
   ATP C10H12N5O13P3 [cytosol] + H2O [cytosol] + Potassium [periplasm] → ADP C10H12N5O10P2 [cytosol] + H+ [cytosol] + Phosphate [cytosol] + Potassium [cytosol]

47. Potassium transport in via proton symport (periplasm) (Kt2pp)
   H+ [periplasm] + Potassium [periplasm] → H+ [cytosol] + Potassium [cytosol]

48. Magnesium (+2) transport in via diffusion (MG2tpp)
   Magnesium [periplasm] → Magnesium [cytosol]

49. Magnesium (Mg+2) ABC transporter (ubtake, periplasm) (MG2uabcpp), EC 3.6.3.2
   ATP C10H12N5O13P3 [cytosol] + H2O [cytosol] + Magnesium [periplasm] → ADP C10H12N5O10P2 [cytosol] + H+ [cytosol] + Phosphate [cytosol] + Magnesium [cytosol]

50. Molybdate transport via ABC system (periplasm) (MOBDabcpp), EC 3.6.3.29
   ATP C10H12N5O13P3 [cytosol] + H2O [cytosol] + Molybdate [periplasm] → ADP C10H12N5O10P2 [cytosol] + Molybdate [cytosol] + H+ [cytosol] + Phosphate [cytosol]

51. Nitrious oxide transport (diffusion) (N2Otpp)
   Nitrous oxide [periplasm] ⇌ Nitrous oxide [cytosol]

52. Sodium proton antiporter (H:NA is 2) (periplasm) (NAt3_2pp)
   2 H+ [periplasm] + Sodium [cytosol] → 2 H+ [cytosol] + Sodium [periplasm]

53. NO transport (diffusion) (NOtpp)
   Nitric oxide [periplasm] ⇌ Nitric oxide [cytosol]

54. O2 transport via diffusion (periplasm) (O2tpp)
   O2 [periplasm] ⇌ O2 [cytosol]

55. Phosphate transport via ABC system (uptake, periplasm) (PIuabcpp), EC 3.6.3.27
   ATP C10H12N5O13P3 [cytosol] + H2O [cytosol] + Phosphate [periplasm] → ADP C10H12N5O10P2 [cytosol] + H+ [cytosol] + 2 Phosphate [cytosol]

56. SO2 transport via diffusion (periplasm) (SO2tpp)
   Sulfur dioxide [periplasm] ⇌ Sulfur dioxide [cytosol]

57. Sulfate transport via ABC system (periplasm) (SULabcpp), EC 3.6.3.25
   ATP C10H12N5O13P3 [cytosol] + H2O [cytosol] + Sulfate [periplasm] → ADP C10H12N5O10P2 [cytosol] + H+ [cytosol] + Sulfate [cytosol] + Phosphate [cytosol]

58. Cadmium (Cd+2) ABC transporter (periplasm) (CD2abcpp), EC 3.6.3.3, 3.6.3.46
   ATP C10H12N5O13P3 [cytosol] + Cadmium [cytosol] + H2O [cytosol] → ADP C10H12N5O10P2 [cytosol] + H+ [cytosol] + Cadmium [periplasm] + Phosphate [cytosol]

59. Cadmium (+2) transport in via permease (no H+) (CD2tpp)
   Cadmium [periplasm] → Cadmium [cytosol]

60. Cobalt (Co+2) transport out via proton antiport (periplasm) (COBALT2t3pp)
   Co2+ [cytosol] + H+ [periplasm] → H+ [cytosol] + Co2+ [periplasm]

61. Cobalt transport in via permease (no H+) (COBALT2tpp)
   Co2+ [periplasm] → Co2+ [cytosol]

62. Manganese (Mn+2) transport out via proton antiport (periplasm) (MN2t3pp)
   H+ [periplasm] + Manganese [cytosol] → H+ [cytosol] + Manganese [periplasm]

63. Manganese transport in via permease (no H+) (MN2tpp)
   Manganese [periplasm] → Manganese [cytosol]

64. Nickle (Ni+2) ABC transporter (periplasm) (NI2abcpp), EC 3.6.3.24
   ATP C10H12N5O13P3 [cytosol] + H2O [cytosol] + Nickel [cytosol] → ADP C10H12N5O10P2 [cytosol] + H+ [cytosol] + Phosphate [cytosol] + Nickel [periplasm]

65. Nickel (+2) transport in via permease (no H+) (NI2tpp)
   Nickel [periplasm] → Nickel [cytosol]

66. Nickle (Ni+2) transport out via proton antiport (periplasm) (NI2t3pp)
   H+ [periplasm] + Nickel [cytosol] → H+ [cytosol] + Nickel [periplasm]

67. Nickel transport via ABC system (uptake, periplasm) (NI2uabcpp), EC 3.6.3.24
   ATP C10H12N5O13P3 [cytosol] + H2O [cytosol] + Nickel [periplasm] → ADP C10H12N5O10P2 [cytosol] + H+ [cytosol] + Phosphate [cytosol] + Nickel [cytosol]

68. Zinc (Zn+2) ABC transporter, efflux (periplasm) (ZN2abcpp), EC 3.6.3.5
   ATP C10H12N5O13P3 [cytosol] + H2O [cytosol] + Zinc [cytosol] → ADP C10H12N5O10P2 [cytosol] + H+ [cytosol] + Phosphate [cytosol] + Zinc [periplasm]

69. Zinc transport in via permease (no H+) (ZN2tpp)
   Zinc [periplasm] → Zinc [cytosol]

70. Zinc (Zn+2) transport out via proton antiport (periplasm) (ZN2t3pp)
   H+ [periplasm] + Zinc [cytosol] → H+ [cytosol] + Zinc [periplasm]